Nitrogen metabolism in an organism or community that the file does not name
Subsystem of BbovisT2Bo (maureencarey/paradigm), a genome-scale metabolic model of an organism or community that the file does not name. It holds 3 reactions and 2 genes.
The model file names no subsystems; reactions are grouped by the subsystem or pathway that their identifiers have in BiGG, VMH, KEGG or MetaCyc, so a group may be only a fragment of its pathway.

1. Nitrate reductase (NADH) (NITR), EC 1.7.1.1, 1.7.1.2
   H+ + NADH + Nitrate => H2O + NAD+ + Nitrite  (cytosol)
   Genes: BBOV_II005800-t26_1-p1

2. Nitrite Reductase (NADPH) (NTRIR2y), EC 1.7.1.4
   5 H+ + 3 NADPH + Nitrite => 2 H2O + 3 NADP+ + Ammonium  (cytosol)

3. Glycine cleavage system, cytosol (GLYCL_2), EC 1.8.1.4, 2.1.2.10, 1.4.4.2
   CO2 + 5,10-Methylenetetrahydrofolate + NADH + Ammonium => Glycine + NAD+ + 5,6,7,8-Tetrahydrofolate  (cytosol)
   Genes: BBOV_I003630-t26_1-p1

Genes: BBOV_II005800-t26_1-p1, BBOV_I003630-t26_1-p1